Pathway: Metabolic pathways - Bacillus thuringiensis MC28 (part 2 of 8)
KEGG pathway btm01100
Organism: Bacillus thuringiensis MC28 (Prokaryotes > Bacteria > Bacilli > Bacillus)
Derived from the reference map by orthology, which does not show that the pathway is active here.

## Histidine biosynthesis, PRPP => histidine (module M00026, complete in this genome)
Step 8: L-Histidinol phosphate <=> L-Histidinol. L-Histidinol phosphate + H2O <=> L-Histidinol + Orthophosphate (R03013, EC 3.1.3.15). Catalysed by histidinol-phosphatase (PHP family): MC28_0650.
Step 9: L-Histidinol <=> L-Histidinal. L-Histidinol + NAD+ <=> L-Histidinal + NADH + H+ (R03012, EC 1.1.1.23). Catalysed by histidinol dehydrogenase: hisD (MC28_0643).
Step 10: L-Histidinal <=> L-Histidine. L-Histidinal + H2O + NAD+ <=> L-Histidine + NADH + H+ (R01163, EC 1.1.1.23). Catalysed by histidinol dehydrogenase: hisD.

## Lysine biosynthesis, acetyl-DAP pathway, aspartate => lysine (module M00525, complete in this genome)
Step 1: L-Aspartate <=> 4-Phospho-L-aspartate. ATP + L-Aspartate <=> ADP + 4-Phospho-L-aspartate (R00480, EC 2.7.2.4). Catalysed by aspartate kinase: MC28_1001, MC28_2969.
Step 2: 4-Phospho-L-aspartate <=> L-Aspartate 4-semialdehyde. L-Aspartate 4-semialdehyde + Orthophosphate + NADP+ <=> 4-Phospho-L-aspartate + NADPH + H+ (R02291, EC 1.2.1.11). Catalysed by aspartate-semialdehyde dehydrogenase: MC28_1644, MC28_2970.
Step 3: L-Aspartate 4-semialdehyde <=> (2S,4S)-4-Hydroxy-2,3,4,5-tetrahydrodipicolinate. L-Aspartate 4-semialdehyde + Pyruvate <=> (2S,4S)-4-Hydroxy-2,3,4,5-tetrahydrodipicolinate + H2O (R10147, EC 4.3.3.7). Catalysed by 4-hydroxy-tetrahydrodipicolinate synthase: MC28_2021, MC28_2968.
Step 4: (2S,4S)-4-Hydroxy-2,3,4,5-tetrahydrodipicolinate <=> 2,3,4,5-Tetrahydrodipicolinate. 2,3,4,5-Tetrahydrodipicolinate + NAD+ + H2O <=> (2S,4S)-4-Hydroxy-2,3,4,5-tetrahydrodipicolinate + NADH + H+ (R04198, EC 1.17.1.8). Catalysed by 4-hydroxy-tetrahydrodipicolinate reductase: dapB (MC28_0766). Alternatively: 2,3,4,5-Tetrahydrodipicolinate + NADP+ + H2O <=> (2S,4S)-4-Hydroxy-2,3,4,5-tetrahydrodipicolinate + NADPH + H+ (R04199, EC 1.17.1.8). Catalysed by 4-hydroxy-tetrahydrodipicolinate reductase: dapB.
Step 5: 2,3,4,5-Tetrahydrodipicolinate <=> N-Acetyl-L-2-amino-6-oxopimelate. 2,3,4,5-Tetrahydrodipicolinate + Acetyl-CoA + H2O <=> N-Acetyl-L-2-amino-6-oxopimelate + CoA (R04364, EC 2.3.1.89). Catalysed by tetrahydrodipicolinate N-acetyltransferase: dapH (MC28_3270).
Step 6: N-Acetyl-L-2-amino-6-oxopimelate <=> N6-Acetyl-LL-2,6-diaminoheptanedioate. N6-Acetyl-LL-2,6-diaminoheptanedioate + 2-Oxoglutarate <=> N-Acetyl-L-2-amino-6-oxopimelate + L-Glutamate (R04467, EC 2.6.1.-). Catalysed by aminotransferase: MC28_3299.
Step 7: N6-Acetyl-LL-2,6-diaminoheptanedioate <=> LL-2,6-Diaminoheptanedioate. N6-Acetyl-LL-2,6-diaminoheptanedioate + H2O <=> Acetate + LL-2,6-Diaminoheptanedioate (R02733, EC 3.5.1.47). Catalysed by N-acetyldiaminopimelate deacetylase: MC28_3269.
Step 8: LL-2,6-Diaminoheptanedioate <=> meso-2,6-Diaminoheptanedioate (R02735, EC 5.1.1.7). Catalysed by diaminopimelate epimerase: dapF (MC28_4204).
Step 9: meso-2,6-Diaminoheptanedioate <=> L-Lysine. meso-2,6-Diaminoheptanedioate <=> L-Lysine + CO2 (R00451, EC 4.1.1.20). Catalysed by diaminopimelate decarboxylase: MC28_0656.

## Pimeloyl-ACP biosynthesis, BioC-BioH pathway, malonyl-ACP => pimeloyl-ACP (module M00572, complete in this genome)
Step 1: Malonyl-[acyl-carrier protein] <=> Malonyl-[acp] methyl ester. S-Adenosyl-L-methionine + Malonyl-[acyl-carrier protein] <=> S-Adenosyl-L-homocysteine + Malonyl-[acp] methyl ester (R09543, EC 2.1.1.197). Catalysed by malonyl-CoA O-methyltransferase: bioC (MC28_3408).
Step 2: Malonyl-[acp] methyl ester <=> 3-Ketoglutaryl-[acp] methyl ester. Malonyl-[acp] methyl ester + Malonyl-[acyl-carrier protein] <=> 3-Ketoglutaryl-[acp] methyl ester + CO2 + Acyl-carrier protein (R10115, EC 2.3.1.179). Catalysed by 3-oxoacyl-[acyl-carrier-protein] synthase II: MC28_0396, MC28_F190.
Step 3: 3-Ketoglutaryl-[acp] methyl ester <=> 3-Hydroxyglutaryl-[acp] methyl ester. 3-Ketoglutaryl-[acp] methyl ester + NADPH + H+ <=> 3-Hydroxyglutaryl-[acp] methyl ester + NADP+ (R10116, EC 1.1.1.100). Catalysed by 3-oxoacyl-[acyl-carrier protein] reductase: MC28_2343, MC28_2468, yvaG, MC28_2704, MC28_2956, MC28_3074, MC28_3901, MC28_4875, MC28_F184.
Step 4: 3-Hydroxyglutaryl-[acp] methyl ester <=> Enoylglutaryl-[acp] methyl ester. 3-Hydroxyglutaryl-[acp] methyl ester <=> Enoylglutaryl-[acp] methyl ester + H2O (R10117, EC 4.2.1.59). Catalysed by 3-hydroxyacyl-[acyl-carrier-protein] dehydratase: MC28_2088, fabZ, MC28_F186.
Step 5: Enoylglutaryl-[acp] methyl ester <=> Glutaryl-[acp] methyl ester. Enoylglutaryl-[acp] methyl ester + NADPH + H+ <=> Glutaryl-[acp] methyl ester + NADP+ (R10118, EC 1.3.1.10). Catalysed by enoyl-[acyl-carrier protein] reductase I: fabI.
Step 6: Glutaryl-[acp] methyl ester <=> 3-Ketopimeloyl-[acp] methyl ester. Glutaryl-[acp] methyl ester + Malonyl-[acyl-carrier protein] <=> 3-Ketopimeloyl-[acp] methyl ester + CO2 + Acyl-carrier protein (R10119, EC 2.3.1.179). Catalysed by 3-oxoacyl-[acyl-carrier-protein] synthase II: MC28_0396, MC28_F190.
Step 7: 3-Ketopimeloyl-[acp] methyl ester <=> 3-Hydroxypimeloyl-[acp] methyl ester. 3-Ketopimeloyl-[acp] methyl ester + NADPH + H+ <=> 3-Hydroxypimeloyl-[acp] methyl ester + NADP+ (R10120, EC 1.1.1.100). Catalysed by 3-oxoacyl-[acyl-carrier protein] reductase: MC28_2343, MC28_2468, yvaG, MC28_2704, MC28_2956, MC28_3074, MC28_3901, MC28_4875, MC28_F184.
Step 8: 3-Hydroxypimeloyl-[acp] methyl ester <=> Enoylpimeloyl-[acp] methyl ester. 3-Hydroxypimeloyl-[acp] methyl ester <=> Enoylpimeloyl-[acp] methyl ester + H2O (R10121, EC 4.2.1.59). Catalysed by 3-hydroxyacyl-[acyl-carrier-protein] dehydratase: MC28_2088, fabZ, MC28_F186.
Step 9: Enoylpimeloyl-[acp] methyl ester <=> Pimeloyl-[acyl-carrier protein] methyl ester. Enoylpimeloyl-[acp] methyl ester + NADPH + H+ <=> Pimeloyl-[acyl-carrier protein] methyl ester + NADP+ (R10122, EC 1.3.1.10). Catalysed by enoyl-[acyl-carrier protein] reductase I: fabI.
Step 10: Pimeloyl-[acyl-carrier protein] methyl ester <=> Pimeloyl-[acyl-carrier protein]. Pimeloyl-[acyl-carrier protein] methyl ester + H2O <=> Pimeloyl-[acyl-carrier protein] + Methanol (R09725, EC 3.1.1.85). Catalysed by pimeloyl-[acyl-carrier protein] methyl ester esterase: MC28_3409.

## Riboflavin biosynthesis, plants and bacteria, GTP => riboflavin/FMN/FAD (module M00125, complete in this genome)
Step 1: GTP <=> 2,5-Diamino-6-(5-phospho-D-ribosylamino)pyrimidin-4(3H)-one. GTP + 4 H2O <=> Formate + 2,5-Diamino-6-(5-phospho-D-ribosylamino)pyrimidin-4(3H)-one + 2 Orthophosphate (R00425, EC 3.5.4.25). Catalysed by GTP cyclohydrolase II: MC28_2527; 3,4-dihydroxy 2-butanone 4-phosphate synthase / GTP cyclohydrolase II: ribBA (MC28_3404).
Step 2: 2,5-Diamino-6-(5-phospho-D-ribosylamino)pyrimidin-4(3H)-one <=> 5-Amino-6-(5'-phosphoribosylamino)uracil. 2,5-Diamino-6-(5-phospho-D-ribosylamino)pyrimidin-4(3H)-one + H2O <=> 5-Amino-6-(5'-phosphoribosylamino)uracil + Ammonia (R03459, EC 3.5.4.26). Catalysed by diaminohydroxyphosphoribosylaminopyrimidine deaminase / 5-amino-6-(5-phosphoribosylamino)uracil reductase: MC28_2526, MC28_3402.
Step 3: 5-Amino-6-(5'-phosphoribosylamino)uracil <=> 5-Amino-6-(5'-phospho-D-ribitylamino)uracil. 5-Amino-6-(5'-phospho-D-ribitylamino)uracil + NADP+ <=> 5-Amino-6-(5'-phosphoribosylamino)uracil + NADPH + H+ (R03458, EC 1.1.1.193). Catalysed by diaminohydroxyphosphoribosylaminopyrimidine deaminase / 5-amino-6-(5-phosphoribosylamino)uracil reductase: MC28_2526, MC28_3402.
Step 4: 5-Amino-6-(5'-phospho-D-ribitylamino)uracil <=> 5-Amino-6-(1-D-ribitylamino)uracil. 5-Amino-6-(5'-phospho-D-ribitylamino)uracil + H2O <=> 5-Amino-6-(1-D-ribitylamino)uracil + Orthophosphate (R07280, EC 3.1.3.104). Catalysed by 5-amino-6-(5-phospho-D-ribitylamino)uracil phosphatase: MC28_0388.
Step 5: New starting compound: D-Ribulose 5-phosphate <=> L-3,4-Dihydroxybutan-2-one 4-phosphate. D-Ribulose 5-phosphate <=> L-3,4-Dihydroxybutan-2-one 4-phosphate + Formate (R07281, EC 4.1.99.12). Catalysed by 3,4-dihydroxy 2-butanone 4-phosphate synthase / GTP cyclohydrolase II: ribBA.
Step 6: 5-Amino-6-(1-D-ribitylamino)uracil + L-3,4-Dihydroxybutan-2-one 4-phosphate <=> 6,7-Dimethyl-8-(D-ribityl)lumazine. 5-Amino-6-(1-D-ribitylamino)uracil + L-3,4-Dihydroxybutan-2-one 4-phosphate <=> 6,7-Dimethyl-8-(D-ribityl)lumazine + 2 H2O + Orthophosphate (R04457, EC 2.5.1.78). Catalysed by 6,7-dimethyl-8-ribityllumazine synthase: ribH (MC28_3405).
Step 7: 6,7-Dimethyl-8-(D-ribityl)lumazine <=> Riboflavin. 2 6,7-Dimethyl-8-(D-ribityl)lumazine <=> Riboflavin + 5-Amino-6-(1-D-ribitylamino)uracil (R00066, EC 2.5.1.9). Catalysed by riboflavin synthase: MC28_3403.
Step 8: Riboflavin <=> FMN. ATP + Riboflavin <=> ADP + FMN (R00549, EC 2.7.1.26). Catalysed by riboflavin kinase / FMN adenylyltransferase: MC28_3033.
Step 9: FMN <=> FAD. ATP + FMN <=> Diphosphate + FAD (R00161, EC 2.7.7.2). Catalysed by riboflavin kinase / FMN adenylyltransferase: MC28_3033.

## Gluconeogenesis, oxaloacetate => fructose-6P (module M00003, complete in this genome)
Step 1: Oxaloacetate <=> Phosphoenolpyruvate. ATP + Oxaloacetate <=> ADP + Phosphoenolpyruvate + CO2 (R00341, EC 4.1.1.49). Catalysed by phosphoenolpyruvate carboxykinase (ATP): pckA (MC28_4054).
Step 2: Phosphoenolpyruvate <=> 2-Phospho-D-glycerate. Reaction R00658 (eno), as in step 9 of module M00001.
Step 3: 2-Phospho-D-glycerate <=> 3-Phospho-D-glycerate. Reaction R01518 (MC28_0941, MC28_1287, gpmA, MC28_2913, MC28_4236, MC28_F196, gpmI), as in step 8 of module M00001.
Step 4: 3-Phospho-D-glycerate <=> 3-Phospho-D-glyceroyl phosphate. Reaction R01512 (pgk), as in step 7 of module M00001.
Step 5: 3-Phospho-D-glyceroyl phosphate <=> D-Glyceraldehyde 3-phosphate. Reaction R01061 (gap1, MC28_3861), as in step 6 of module M00001. Alternatively: Reaction R01063 (MC28_3861), as in step 6 of module M00001.
Step 6: D-Glyceraldehyde 3-phosphate <=> Glycerone phosphate. Reaction R01015 (tpiA), as in step 5 of module M00001.
Step 7: Glycerone phosphate + D-Glyceraldehyde 3-phosphate <=> D-Fructose 1,6-bisphosphate. Reaction R01068 (fba, MC28_G013), as in step 4 of module M00001.
Step 8: D-Fructose 1,6-bisphosphate <=> D-Fructose 6-phosphate. D-Fructose 1,6-bisphosphate + H2O <=> D-Fructose 6-phosphate + Orthophosphate (R00762, EC 3.1.3.11). Catalysed by fructose-1,6-bisphosphatase II: MC28_4227, glpX (MC28_4569).

## Methionine biosynthesis, aspartate => homoserine => methionine (module M00017, complete in this genome)
Step 1: L-Aspartate <=> 4-Phospho-L-aspartate. Reaction R00480 (MC28_1001, MC28_2969), as in step 1 of module M00525.
Step 2: 4-Phospho-L-aspartate <=> L-Aspartate 4-semialdehyde. Reaction R02291 (MC28_1644, MC28_2970), as in step 2 of module M00525.
Step 3: L-Aspartate 4-semialdehyde <=> L-Homoserine. L-Homoserine + NAD+ <=> L-Aspartate 4-semialdehyde + NADH + H+ (R01773, EC 1.1.1.3). Catalysed by homoserine dehydrogenase: MC28_1171, MC28_1806, MC28_4637. Alternatively: L-Homoserine + NADP+ <=> L-Aspartate 4-semialdehyde + NADPH + H+ (R01775, EC 1.1.1.3). Catalysed by homoserine dehydrogenase: MC28_1171, MC28_1806, MC28_4637.
Step 4: L-Homoserine <=> O-Succinyl-L-homoserine. Succinyl-CoA + L-Homoserine <=> CoA + O-Succinyl-L-homoserine (R01777, EC 2.3.1.46). Catalysed by homoserine O-acetyltransferase/O-succinyltransferase: MC28_4010; homoserine O-succinyltransferase/O-acetyltransferase: metA (MC28_4638).
Step 5: O-Succinyl-L-homoserine <=> L-Cystathionine. O-Succinyl-L-homoserine + L-Cysteine <=> L-Cystathionine + Succinate (R03260, EC 2.5.1.48). Catalysed by cystathionine gamma-synthase: MC28_3548.
Step 6: From the product of step 3: L-Homoserine <=> O-Phospho-L-homoserine. Reaction R01771. No gene is listed for this step.
Step 7: O-Phospho-L-homoserine <=> L-Cystathionine. Reaction R13363. No gene is listed for this step.
Step 8: L-Cystathionine <=> L-Homocysteine. L-Cystathionine + H2O <=> L-Homocysteine + Ammonia + Pyruvate (R01286, EC 4.4.1.13). Catalysed by cysteine-S-conjugate beta-lyase: MC28_3549; cysteine-S-conjugate beta-lyase: MC28_4174, MC28_E120.
Step 9: L-Homocysteine <=> L-Methionine. 5-Methyltetrahydrofolate + L-Homocysteine <=> Tetrahydrofolate + L-Methionine (R00946, EC 2.1.1.13). Catalysed by 5-methyltetrahydrofolate--homocysteine methyltransferase: MC28_3546; methionine synthase / methylenetetrahydrofolate reductase (NADH): MC28_3547. Alternatively: 5-Methyltetrahydropteroyltri-L-glutamate + L-Homocysteine <=> Tetrahydropteroyltri-L-glutamate + L-Methionine (R04405, EC 2.1.1.14). Catalysed by 5-methyltetrahydropteroyltriglutamate--homocysteine methyltransferase: metE (MC28_3293).

## C5 isoprenoid biosynthesis, non-mevalonate pathway (module M00096, complete in this genome)
Step 1: D-Glyceraldehyde 3-phosphate + Pyruvate <=> 1-Deoxy-D-xylulose 5-phosphate. Pyruvate + D-Glyceraldehyde 3-phosphate <=> 1-Deoxy-D-xylulose 5-phosphate + CO2 (R05636, EC 2.2.1.7). Catalysed by 1-deoxy-D-xylulose-5-phosphate synthase: dxs (MC28_3469).
Step 2: 1-Deoxy-D-xylulose 5-phosphate <=> 2-C-Methyl-D-erythritol 4-phosphate. 2-C-Methyl-D-erythritol 4-phosphate + NADP+ <=> 1-Deoxy-D-xylulose 5-phosphate + NADPH + H+ (R05688, EC 1.1.1.267). Catalysed by 1-deoxy-D-xylulose-5-phosphate reductoisomerase: dxr1 (MC28_2487), dxr (MC28_3044).
Step 3: 2-C-Methyl-D-erythritol 4-phosphate <=> 4-(Cytidine 5'-diphospho)-2-C-methyl-D-erythritol. 2-C-Methyl-D-erythritol 4-phosphate + CTP <=> 4-(Cytidine 5'-diphospho)-2-C-methyl-D-erythritol + Diphosphate (R05633, EC 2.7.7.60). Catalysed by 2-C-methyl-D-erythritol 4-phosphate cytidylyltransferase: ispD (MC28_4798).
Step 4: 4-(Cytidine 5'-diphospho)-2-C-methyl-D-erythritol <=> 2-Phospho-4-(cytidine 5'-diphospho)-2-C-methyl-D-erythritol. 4-(Cytidine 5'-diphospho)-2-C-methyl-D-erythritol + ATP <=> 2-Phospho-4-(cytidine 5'-diphospho)-2-C-methyl-D-erythritol + ADP (R05634, EC 2.7.1.148). Catalysed by 4-diphosphocytidyl-2-C-methyl-D-erythritol kinase: ispE (MC28_4760).
Step 5: 2-Phospho-4-(cytidine 5'-diphospho)-2-C-methyl-D-erythritol <=> 2-C-Methyl-D-erythritol 2,4-cyclodiphosphate. 2-Phospho-4-(cytidine 5'-diphospho)-2-C-methyl-D-erythritol <=> 2-C-Methyl-D-erythritol 2,4-cyclodiphosphate + CMP (R05637, EC 4.6.1.12). Catalysed by 2-C-methyl-D-erythritol 2,4-cyclodiphosphate synthase: ispF (MC28_4799).
Step 6: 2-C-Methyl-D-erythritol 2,4-cyclodiphosphate <=> 1-Hydroxy-2-methyl-2-butenyl 4-diphosphate. 2-C-Methyl-D-erythritol 2,4-cyclodiphosphate + 2 Reduced ferredoxin <=> 1-Hydroxy-2-methyl-2-butenyl 4-diphosphate + H2O + 2 Oxidized ferredoxin (R08689, EC 1.17.7.1). Catalysed by (E)-4-hydroxy-3-methylbut-2-enyl-diphosphate synthase: ispG (MC28_3570). Alternatively: 1-Hydroxy-2-methyl-2-butenyl 4-diphosphate + H2O + Oxidized flavodoxin <=> 2-C-Methyl-D-erythritol 2,4-cyclodiphosphate + Reduced flavodoxin (R10859, EC 1.17.7.3). Catalysed by (E)-4-hydroxy-3-methylbut-2-enyl-diphosphate synthase: ispG.
Step 7: 1-Hydroxy-2-methyl-2-butenyl 4-diphosphate <=> Isopentenyl diphosphate. 1-Hydroxy-2-methyl-2-butenyl 4-diphosphate + 2 Reduced ferredoxin + 2 H+ <=> Isopentenyl diphosphate + 2 Oxidized ferredoxin + H2O (R05884, EC 1.17.7.4). Catalysed by 4-hydroxy-3-methylbut-2-en-1-yl diphosphate reductase: ispH (MC28_3580).
Step 8: Isopentenyl diphosphate <=> Dimethylallyl diphosphate (R01123, EC 5.3.3.2). Catalysed by isopentenyl-diphosphate Delta-isomerase: fni (MC28_0733).

## Heme biosynthesis, bacteria, glutamyl-tRNA => coproporphyrin III => heme (module M00926, complete in this genome)
Step 1: L-Glutamyl-tRNA(Glu) <=> (S)-4-Amino-5-oxopentanoate. L-Glutamyl-tRNA(Glu) + NADPH + H+ <=> (S)-4-Amino-5-oxopentanoate + tRNA(Glu) + NADP+ (R04109, EC 1.2.1.70). Catalysed by glutamyl-tRNA reductase: hemA (MC28_3758).
Step 2: (S)-4-Amino-5-oxopentanoate <=> 5-Aminolevulinate. 5-Aminolevulinate <=> (S)-4-Amino-5-oxopentanoate (R02272, EC 5.4.3.8). Catalysed by glutamate-1-semialdehyde 2,1-aminomutase: hemL2 (MC28_3753), hemL1 (MC28_5255).
Step 3: 5-Aminolevulinate <=> Porphobilinogen. 2 5-Aminolevulinate <=> Porphobilinogen + 2 H2O (R00036, EC 4.2.1.24). Catalysed by porphobilinogen synthase: MC28_3754.
Step 4: Porphobilinogen <=> Hydroxymethylbilane. 4 Porphobilinogen + H2O <=> Hydroxymethylbilane + 4 Ammonia (R00084, EC 2.5.1.61). Catalysed by hydroxymethylbilane synthase: hemC (MC28_3756).
Step 5: Hydroxymethylbilane <=> Uroporphyrinogen III. Hydroxymethylbilane <=> Uroporphyrinogen III + H2O (R03165, EC 4.2.1.75). Catalysed by uroporphyrinogen-III synthase: MC28_3755; uroporphyrinogen III methyltransferase / synthase: MC28_1354.
Step 6: Uroporphyrinogen III <=> Coproporphyrinogen III. Uroporphyrinogen III <=> Coproporphyrinogen III + 4 CO2 (R03197, EC 4.1.1.37). Catalysed by uroporphyrinogen decarboxylase: hemE (MC28_0302).
Step 7: Coproporphyrinogen III <=> Coproporphyrin III. Coproporphyrinogen III + 3 Oxygen <=> Coproporphyrin III + 3 Hydrogen peroxide (R04178, EC 1.3.3.15). Catalysed by protoporphyrinogen/coproporphyrinogen III oxidase: MC28_0304, MC28_1635.
Step 8: Coproporphyrin III <=> Fe-coproporphyrin III. Fe-coproporphyrin III + 2 H+ <=> Coproporphyrin III + Fe2+ (R11329, EC 4.99.1.9). Catalysed by protoporphyrin/coproporphyrin ferrochelatase: hemH1 (MC28_0303), hemH2 (MC28_0373).
Step 9: Fe-coproporphyrin III <=> Heme. Fe-coproporphyrin III + 2 Hydrogen peroxide <=> Heme + 2 CO2 + 4 H2O (R11522, EC 1.3.98.5). Catalysed by hydrogen peroxide-dependent heme synthase: MC28_4621.

## Siroheme biosynthesis, glutamyl-tRNA => siroheme (module M00846, complete in this genome)
Step 1: L-Glutamyl-tRNA(Glu) <=> (S)-4-Amino-5-oxopentanoate. Reaction R04109 (hemA), as in step 1 of module M00926.
Step 2: (S)-4-Amino-5-oxopentanoate <=> 5-Aminolevulinate. Reaction R02272 (hemL2, hemL1), as in step 2 of module M00926.
Step 3: 5-Aminolevulinate <=> Porphobilinogen. Reaction R00036 (MC28_3754), as in step 3 of module M00926.
Step 4: Porphobilinogen <=> Hydroxymethylbilane. Reaction R00084 (hemC), as in step 4 of module M00926.
Step 5: Hydroxymethylbilane <=> Uroporphyrinogen III. Reaction R03165 (MC28_3755, MC28_1354), as in step 5 of module M00926.
Step 6: Uroporphyrinogen III <=> Precorrin 2. 2 S-Adenosyl-L-methionine + Uroporphyrinogen III <=> 2 S-Adenosyl-L-homocysteine + Precorrin 2 (R03194, EC 2.1.1.107). Catalysed by uroporphyrin-III C-methyltransferase: MC28_0663; uroporphyrinogen III methyltransferase / synthase: MC28_1354.
Step 7: Precorrin 2 <=> Sirohydrochlorin. Precorrin 2 + NAD+ <=> Sirohydrochlorin + NADH + H+ (R03947, EC 1.3.1.76). Catalysed by precorrin-2 dehydrogenase: MC28_0665, MC28_1352.
Step 8: Sirohydrochlorin <=> Siroheme. Siroheme + 2 H+ <=> Fe2+ + Sirohydrochlorin (R02864, EC 4.99.1.4). Catalysed by sirohydrochlorin ferrochelatase: MC28_0664.

## PreQ1 biosynthesis, GTP => 7-Aminomethyl-7-deazaguanine (module M00988, complete in this genome)
Step 1: GTP <=> Formamidopyrimidine nucleoside triphosphate. Reaction R00428 (folE), as in step 1 of module M00126.
Step 2: Formamidopyrimidine nucleoside triphosphate <=> 2,5-Diaminopyrimidine nucleoside triphosphate. Reaction R05046 (folE), as in step 2 of module M00126.
Step 3: 2,5-Diaminopyrimidine nucleoside triphosphate <=> 2,5-Diamino-6-(5'-triphosphoryl-3',4'-trihydroxy-2'-oxopentyl)-amino-4-oxopyrimidine. Reaction R05048 (folE), as in step 3 of module M00126.
Step 4: 2,5-Diamino-6-(5'-triphosphoryl-3',4'-trihydroxy-2'-oxopentyl)-amino-4-oxopyrimidine <=> 7,8-Dihydroneopterin 3'-triphosphate. Reaction R04639 (folE), as in step 4 of module M00126.
Step 5: 7,8-Dihydroneopterin 3'-triphosphate <=> 6-Carboxy-5,6,7,8-tetrahydropterin. 7,8-Dihydroneopterin 3'-triphosphate + H2O <=> 6-Carboxy-5,6,7,8-tetrahydropterin + Acetaldehyde + Triphosphate (R09959, EC 4.1.2.50). Catalysed by 6-pyruvoyltetrahydropterin/6-carboxytetrahydropterin synthase: MC28_0572.
Step 6: 6-Carboxy-5,6,7,8-tetrahydropterin <=> 7-Carboxy-7-carbaguanine. 6-Carboxy-5,6,7,8-tetrahydropterin <=> 7-Carboxy-7-carbaguanine + Ammonia (R10002, EC 4.3.99.3). Catalysed by 7-carboxy-7-deazaguanine synthase: MC28_0573.
Step 7: 7-Carboxy-7-carbaguanine <=> 7-Cyano-7-carbaguanine. 2 ATP + Ammonia + 7-Carboxy-7-carbaguanine <=> 2 AMP + 2 Diphosphate + 7-Cyano-7-carbaguanine (R09978, EC 6.3.4.20). Catalysed by 7-cyano-7-deazaguanine synthase: queC (MC28_0571).
Step 8: 7-Cyano-7-carbaguanine <=> 7-Aminomethyl-7-carbaguanine. 7-Aminomethyl-7-carbaguanine + 2 NADP+ <=> 7-Cyano-7-carbaguanine + 2 NADPH + 2 H+ (R07605, EC 1.7.1.13). Catalysed by 7-cyano-7-deazaguanine reductase: queF (MC28_0574).

## Methylcitrate cycle (module M00982, complete in this genome)
Step 1: Oxaloacetate + Propanoyl-CoA <=> 2-Methylcitrate. 2-Methylcitrate + CoA <=> Propanoyl-CoA + Oxaloacetate + H2O (R00931, EC 2.3.3.5). Catalysed by 2-methylcitrate synthase: MC28_3872.
Step 2: 2-Methylcitrate <=> 2-Methyl-trans-aconitate. Reaction R11263. No gene is listed for this step.
Step 3: 2-Methyl-trans-aconitate <=> (Z)-But-2-ene-1,2,3-tricarboxylate. Reaction R11264. No gene is listed for this step.
  Alternative to steps 2-3: 2-Methylcitrate <=> (Z)-But-2-ene-1,2,3-tricarboxylate. 2-Methylcitrate <=> (Z)-But-2-ene-1,2,3-tricarboxylate + H2O (R04424, EC 4.2.1.79). Catalysed by 2-methylcitrate dehydratase: MC28_1558.
Step 4: (Z)-But-2-ene-1,2,3-tricarboxylate <=> (2S,3R)-3-Hydroxybutane-1,2,3-tricarboxylate. (2S,3R)-3-Hydroxybutane-1,2,3-tricarboxylate <=> (Z)-But-2-ene-1,2,3-tricarboxylate + H2O (R04425, EC 4.2.1.99). Catalysed by aconitate hydratase A / 2-methylisocitrate dehydratase: MC28_2762.
Step 5: (2S,3R)-3-Hydroxybutane-1,2,3-tricarboxylate <=> Succinate. (2S,3R)-3-Hydroxybutane-1,2,3-tricarboxylate <=> Pyruvate + Succinate (R00409, EC 4.1.3.30). Catalysed by isocitrate/methylisocitrate lyase: aceA (MC28_0348); methylisocitrate lyase: MC28_1559.
Step 6: Succinate <=> Fumarate. Reaction R02164 (sdhA, sdhB, MC28_3796), as in step 8 of module M00009.
Step 7: Fumarate <=> (S)-Malate. Reaction R01082 (MC28_5148, fumC), as in step 9 of module M00009.
Step 8: (S)-Malate <=> Oxaloacetate. Reaction R00342 (mdh), as in step 10 of module M00009. Alternatively: Reaction R00361 (mqo), as in step 10 of module M00009.

## UDP-MurNAc biosynthesis, Fru-6P => UDP-MurNAc (module M00995, complete in this genome)
Step 1: D-Fructose 6-phosphate <=> D-Glucosamine 6-phosphate. L-Glutamine + D-Fructose 6-phosphate <=> L-Glutamate + D-Glucosamine 6-phosphate (R00768, EC 2.6.1.16). Catalysed by glutamine---fructose-6-phosphate transaminase (isomerizing): glmS (MC28_4870).
Step 2: D-Glucosamine 6-phosphate <=> alpha-D-Glucosamine 1-phosphate. alpha-D-Glucosamine 1-phosphate <=> D-Glucosamine 6-phosphate (R02060, EC 5.4.2.10). Catalysed by phosphoglucosamine mutase: glmM (MC28_4868), glmM (MC28_4869).
Step 3: alpha-D-Glucosamine 1-phosphate <=> N-Acetyl-alpha-D-glucosamine 1-phosphate. Acetyl-CoA + alpha-D-Glucosamine 1-phosphate <=> CoA + N-Acetyl-alpha-D-glucosamine 1-phosphate (R05332, EC 2.3.1.157). Catalysed by bifunctional UDP-N-acetylglucosamine pyrophosphorylase / glucosamine-1-phosphate N-acetyltransferase: glmU (MC28_4764).
Step 4: N-Acetyl-alpha-D-glucosamine 1-phosphate <=> UDP-N-acetyl-alpha-D-glucosamine. UTP + N-Acetyl-alpha-D-glucosamine 1-phosphate <=> Diphosphate + UDP-N-acetyl-alpha-D-glucosamine (R00416, EC 2.7.7.23). Catalysed by bifunctional UDP-N-acetylglucosamine pyrophosphorylase / glucosamine-1-phosphate N-acetyltransferase: glmU.
Step 5: UDP-N-acetyl-alpha-D-glucosamine <=> UDP-N-acetyl-3-(1-carboxyvinyl)-D-glucosamine. Phosphoenolpyruvate + UDP-N-acetyl-alpha-D-glucosamine <=> UDP-N-acetyl-3-(1-carboxyvinyl)-D-glucosamine + Orthophosphate (R00660, EC 2.5.1.7). Catalysed by UDP-N-acetylglucosamine 1-carboxyvinyltransferase: murA1 (MC28_4524), murA2 (MC28_4570).
Step 6: UDP-N-acetyl-3-(1-carboxyvinyl)-D-glucosamine <=> UDP-N-acetylmuramate. UDP-N-acetylmuramate + NAD+ <=> UDP-N-acetyl-3-(1-carboxyvinyl)-D-glucosamine + NADH + H+ (R03191, EC 1.3.1.98). Catalysed by UDP-N-acetylmuramate dehydrogenase: murB1 (MC28_3131), murB2 (MC28_4333). Alternatively: UDP-N-acetylmuramate + NADP+ <=> UDP-N-acetyl-3-(1-carboxyvinyl)-D-glucosamine + NADPH + H+ (R03192, EC 1.3.1.98). Catalysed by UDP-N-acetylmuramate dehydrogenase: murB1, murB2.

## Tryptophan biosynthesis, chorismate => tryptophan (module M00023, complete in this genome)
Step 1: Chorismate <=> Anthranilate. Chorismate + Ammonia <=> Anthranilate + Pyruvate + H2O (R00985, EC 4.1.3.27). Catalysed by anthranilate synthase component I: MC28_0458; anthranilate synthase component II: MC28_0459. Alternatively: Chorismate + L-Glutamine <=> Anthranilate + Pyruvate + L-Glutamate (R00986, EC 4.1.3.27). Catalysed by anthranilate synthase component I: MC28_0458; anthranilate synthase component II: MC28_0459.
Step 2: Anthranilate <=> N-(5-Phospho-D-ribosyl)anthranilate. N-(5-Phospho-D-ribosyl)anthranilate + Diphosphate <=> Anthranilate + 5-Phospho-alpha-D-ribose 1-diphosphate (R01073, EC 2.4.2.18). Catalysed by anthranilate phosphoribosyltransferase: trpD (MC28_0460).
Step 3: N-(5-Phospho-D-ribosyl)anthranilate <=> 1-(2-Carboxyphenylamino)-1-deoxy-D-ribulose 5-phosphate (R03509, EC 5.3.1.24). Catalysed by phosphoribosylanthranilate isomerase: trpF (MC28_0462).
Step 4: 1-(2-Carboxyphenylamino)-1-deoxy-D-ribulose 5-phosphate <=> Indoleglycerol phosphate. 1-(2-Carboxyphenylamino)-1-deoxy-D-ribulose 5-phosphate <=> Indoleglycerol phosphate + CO2 + H2O (R03508, EC 4.1.1.48). Catalysed by indole-3-glycerol phosphate synthase: trpC (MC28_0461).
Step 5: Indoleglycerol phosphate <=> L-Tryptophan. L-Serine + Indoleglycerol phosphate <=> L-Tryptophan + D-Glyceraldehyde 3-phosphate + H2O (R02722, EC 4.2.1.20). Catalysed by tryptophan synthase alpha chain: trpA (MC28_0464); tryptophan synthase beta chain: trpB (MC28_0463).

## Ornithine biosynthesis, glutamate => ornithine (module M00028, complete in this genome)
Step 1: L-Glutamate <=> N-Acetyl-L-glutamate. Acetyl-CoA + L-Glutamate <=> CoA + N-Acetyl-L-glutamate (R00259, EC 2.3.1.1). Catalysed by amino-acid N-acetyltransferase: MC28_0107; glutamate N-acetyltransferase / amino-acid N-acetyltransferase: argJ (MC28_3423).
Step 2: N-Acetyl-L-glutamate <=> N-Acetyl-L-glutamate 5-phosphate. ATP + N-Acetyl-L-glutamate <=> ADP + N-Acetyl-L-glutamate 5-phosphate (R02649, EC 2.7.2.8). Catalysed by acetylglutamate kinase: argB (MC28_3422).
Step 3: N-Acetyl-L-glutamate 5-phosphate <=> N-Acetyl-L-glutamate 5-semialdehyde. N-Acetyl-L-glutamate 5-semialdehyde + Orthophosphate + NADP+ <=> N-Acetyl-L-glutamate 5-phosphate + NADPH + H+ (R03443, EC 1.2.1.38). Catalysed by N-acetyl-gamma-glutamyl-phosphate reductase: argC (MC28_3424).
Step 4: N-Acetyl-L-glutamate 5-semialdehyde <=> N-Acetylornithine. N-Acetylornithine + 2-Oxoglutarate <=> N-Acetyl-L-glutamate 5-semialdehyde + L-Glutamate (R02283, EC 2.6.1.11). Catalysed by acetylornithine/N-succinyldiaminopimelate aminotransferase: MC28_2205, argD (MC28_3421).
Step 5: N-Acetylornithine <=> L-Ornithine. N-Acetylornithine + H2O <=> Acetate + L-Ornithine (R00669, EC 3.5.1.16). Catalysed by acetylornithine deacetylase: MC28_1467. Alternatively: N-Acetylornithine + L-Glutamate <=> L-Ornithine + N-Acetyl-L-glutamate (R02282, EC 2.3.1.35). Catalysed by glutamate N-acetyltransferase / amino-acid N-acetyltransferase: argJ.

## Glyoxylate cycle (module M00012, complete in this genome)
Step 1: Acetyl-CoA + Oxaloacetate <=> Citrate. Reaction R00351 (MC28_1557, MC28_3872), as in step 1 of module M00009.
Step 2: Citrate <=> cis-Aconitate. Reaction R01325 (MC28_2762), as in step 2 of module M00009.
Step 3: cis-Aconitate <=> Isocitrate. Reaction R01900 (MC28_2762), as in step 2 of module M00009.
Step 4: Isocitrate <=> Glyoxylate. Isocitrate <=> Succinate + Glyoxylate (R00479, EC 4.1.3.1). Catalysed by isocitrate/methylisocitrate lyase: aceA.
Step 5: Acetyl-CoA + Glyoxylate <=> (S)-Malate. (S)-Malate + CoA <=> Acetyl-CoA + H2O + Glyoxylate (R00472, EC 2.3.3.9). Catalysed by malate synthase: MC28_0347.
Step 6: (S)-Malate <=> Oxaloacetate. Reaction R00342 (mdh), as in step 10 of module M00009.

## Cysteine biosynthesis, methionine => cysteine (module M00609, complete in this genome)
Step 1: L-Methionine <=> S-Adenosyl-L-methionine. Reaction R00177 (metK), as in step 1 of module M00034.
Step 2: S-Adenosyl-L-methionine <=> S-Adenosyl-L-homocysteine (R10404, EC 2.1.1.-). Catalysed by putative AdoMet-dependent methyltransferase: MC28_3666.
Step 3: S-Adenosyl-L-homocysteine <=> S-Ribosyl-L-homocysteine. S-Adenosyl-L-homocysteine + H2O <=> S-Ribosyl-L-homocysteine + Adenine (R00194, EC 3.2.2.9). Catalysed by adenosylhomocysteine nucleosidase: MC28_1043, MC28_1756, MC28_2455, mtnN.
Step 4: S-Ribosyl-L-homocysteine <=> L-Homocysteine. S-Ribosyl-L-homocysteine <=> (S)-4,5-Dihydroxypentane-2,3-dione + L-Homocysteine (R01291, EC 4.4.1.21). Catalysed by S-ribosylhomocysteine lyase: luxS (MC28_4080).
Step 5: L-Homocysteine <=> L-Cystathionine. O-Acetyl-L-serine + L-Homocysteine <=> L-Cystathionine + Acetate (R10305, EC 2.5.1.134). Catalysed by cystathionine beta-synthase (O-acetyl-L-serine): MC28_3664.
Step 6: L-Cystathionine <=> L-Cysteine. L-Cystathionine + H2O <=> L-Cysteine + Ammonia + 2-Oxobutanoate (R01001, EC 4.4.1.1). Catalysed by cystathionine gamma-lyase / homocysteine desulfhydrase: MC28_3663.

## Petrobactin biosynthesis, spermidine => petrobactin (module M01060, complete in this genome)
Step 1: 3-Dehydroshikimate <=> 3,4-Dihydroxybenzoate. 3-Dehydroshikimate <=> 3,4-Dihydroxybenzoate + H2O (R01627, EC 4.2.1.118). Catalysed by 3-dehydroshikimate dehydratase: asbF (MC28_1189).
Step 2: 3,4-Dihydroxybenzoate <=> (3,4-Dihydroxybenzoyl)adenylate. ATP + 3,4-Dihydroxybenzoate <=> Diphosphate + (3,4-Dihydroxybenzoyl)adenylate (R12576, EC 6.2.1.62). Catalysed by 3,4-dihydroxybenzoate---[aryl-carrier protein] ligase: MC28_1186.
Step 3: (3,4-Dihydroxybenzoyl)adenylate <=> 3,4-Dihydroxybenzoyl-[aryl-carrier protein]. (3,4-Dihydroxybenzoyl)adenylate + Aryl-carrier protein <=> AMP + 3,4-Dihydroxybenzoyl-[aryl-carrier protein] (R12577, EC 6.2.1.62). Catalysed by 3,4-dihydroxybenzoate---[aryl-carrier protein] ligase: MC28_1186.
Step 4: New starting compound: Spermidine + Citrate <=> N-Citryl-spermidine. Spermidine + Citrate + ATP <=> N-Citryl-spermidine + AMP + Diphosphate (R12596, EC 6.3.2.-). Catalysed by spermidine-citrate ligase: MC28_1184.
Step 5: N-Citryl-spermidine <=> N8,N'8-Citryl-bis(spermidine). N-Citryl-spermidine + Spermidine + ATP <=> N8,N'8-Citryl-bis(spermidine) + AMP + Diphosphate (R12598, EC 6.3.2.-). Catalysed by 3,4-dihydroxybenzoyl-citryl-spermidine/N-citryl-spermidine--spermidine ligase: MC28_1185.
Step 6: N8,N'8-Citryl-bis(spermidine) <=> N1-(3,4-Dihydroxybenzoyl)-N8,N'8-citryl-bis(spermidine). N8,N'8-Citryl-bis(spermidine) + 3,4-Dihydroxybenzoyl-[aryl-carrier protein] <=> N1-(3,4-Dihydroxybenzoyl)-N8,N'8-citryl-bis(spermidine) + Aryl-carrier protein (R12600). Catalysed by petrobactin synthase: MC28_1188.
Step 7: From the product of step 4: N-Citryl-spermidine + 3,4-Dihydroxybenzoyl-[aryl-carrier protein] <=> N1-(3,4-Dihydroxybenzoyl)-N8-citryl spermidine. N-Citryl-spermidine + 3,4-Dihydroxybenzoyl-[aryl-carrier protein] <=> N1-(3,4-Dihydroxybenzoyl)-N8-citryl spermidine + Aryl-carrier protein (R12597). Catalysed by petrobactin synthase: MC28_1188.
